Reactions with no subsystem in an organism or community that the file does not name
Subsystem of CHCC10675 (Chrats-Melkonian/mi_cheese), a genome-scale metabolic model of an organism or community that the file does not name. It holds 15 reactions and 11 genes.

1. Alcohol dehydrogenase (ethanol, NADP), EC 1.1.1.71
   Acetaldehyde + H+ + NADPH => Ethanol + NADP+  (cytosol)
   Genes: CHCC10675_ID_31_5

2. Glutaredoxin reductase, EC 1.8.4.2
   Glutaredoxin (oxidized) + 2 Reduced glutathione => Glutaredoxin (reduced) + Oxidized glutathione  (cytosol)

3. SCYSSL
   2 Reduced glutathione + S-Sulfo-L-cysteine <=> L-Cysteine + Oxidized glutathione + H+ + Sulfite  (cytosol)

4. O succinylhomoserine lyase  L cysteine
   L-Cysteine + O-Succinyl-L-homoserine => H+ + Succinate + L Cystathionine  (cytosol)
   Genes: CHCC10675_ID_22_9

5. Cystathionine g lyase
   H2O + L Cystathionine => 2-Oxobutanoate + L-Cysteine + Ammonium  (cytosol)
   Genes: CHCC10675_ID_18_42

6. Biomass reaction
   0.000215957 10-Formyltetrahydrofolate + 0.497466 L-Alanine + 0.000215957 S-Adenosyl-L-methionine + 0.286451 L-Arginine + 0.233442 L-Asparagine + 0.233442 L-Aspartate + 52.4155 ATP + 0.00504062 Calcium + 0.00504062 Chloride + 0.000557809 CoA + 9.68419e-05 Co2+ + 0.129292 CTP + 0.000686609 Cu2+ + 0.0886878 L-Cysteine + 0.0253397 DATP + 0.0261638 DCTP + 0.0261638 DGTP + 0.0253397 DTTP + 0.000215957 FAD + 0.00650293 Fe2+ + 0.00756142 Fe3+ + 0.254849 L-Glutamine + 0.254849 L-Glutamate + 0.59329 Glycine + 0.208303 GTP + 47.0666 H2O + 0.0917461 L-Histidine + 0.281354 L-Isoleucine + 0.189029 Potassium + 0.436303 L-Leucine + 0.332324 L-Lysine + 0.148832 L-Methionine + 0.00840103 Magnesium + 0.000215957 5,10-Methylenetetrahydrofolate + 0.000669178 Mn2+ + 9.68419e-05 Menaquinol 8 + 0.00177318 NAD+ + 0.000432883 NADP+ + 0.179414 L-Phenylalanine + 0.214074 L-Proline + 0.000215957 Pyridoxal 5'-phosphate + 0.000215957 Riboflavin + 0.208977 L-Serine + 0.004201 Sulfate + 0.000215957 5,6,7,8-Tetrahydrofolate + 0.000215957 Thiamine diphosphate + 0.245675 L-Threonine + 0.0550478 L-Tryptophan + 0.133541 L-Tyrosine + 0.0968419 Undecaprenyl-diphospho-N-acetylmuramoyl-(N-acetylglucosamine)-L-ala-D-glu-meso-2,6-diaminopimeloyl-D-ala-D-ala + 0.139553 UTP + 0.409798 L-Valine + 0.000330231 Zinc => 52.2462 ADP + 52.2462 H+ + 52.242 Phosphate + 0.749462 Diphosphate  (cytosol)

7. Glutathione peroxidase
   Oxidized glutathione + 2 H2O <=> 2 Reduced glutathione + Hydrogen peroxide  (extracellular space)
   Genes: CHCC10675_ID_28_51

8. IMP cyclohydrolase, EC 3.5.4.10
   5-Formamido-1-(5-phospho-D-ribosyl)imidazole-4-carboxamide => H2O + IMP  (cytosol)
   Genes: CHCC10675_ID_11_10

9. Acetohydroxy acid isomeroreductase, EC 1.1.1.86
   (S)-2-Acetolactate + H+ + NADPH => (R)-2,3-Dihydroxy-3-methylbutanoate + NADP+  (cytosol)
   Genes: CHCC10675_ID_42_10

10. 3-ketoacyl-CoA thiolase, EC 2.3.1.9
   3-Oxodecanoyl-CoA + CoA => Acetyl-CoA + Octanoyl-CoA (n-C8:0CoA)  (cytosol)

11. Hydroxymethylglutaryl CoA synthase (ir), EC 2.3.3.10
   Acetoacetyl-CoA + Acetyl-CoA + H2O => CoA + H+ + Hydroxymethylglutaryl CoA C27H39N7O20P3S  (cytosol)
   Genes: CHCC10675_ID_48_52

12. Hydroxymethylglutaryl CoA reductase (ir), EC 1.1.1.34
   2 H+ + 2 NADPH + Hydroxymethylglutaryl CoA C27H39N7O20P3S => CoA + 2 NADP+ + R Mevalonate  (cytosol)
   Genes: CHCC10675_ID_48_50

13. Pyruvate synthase
   CoA + Pyruvate + Ferredoxin (oxidized form 4:2) <=> Acetyl-CoA + CO2 + H+ + Ferredoxin (reduced form 4:2)  (cytosol)
   Genes: CHCC10675_ID_10_51

14. Nicotinate phosphoribosyltransferase
   Nicotinate D-ribonucleotide + Diphosphate <=> H+ + Nicotinate + 5-Phospho-alpha-D-ribose 1-diphosphate  (cytosol)
   Genes: CHCC10675_ID_7_60

15. Phosphoglycerate mutase, EC 5.4.2.12
   3-Phospho-D-glycerate <=> D-Glycerate 2-phosphate  (cytosol)
   Genes: CHCC10675_ID_55_22

Genes: CHCC10675_ID_31_5, CHCC10675_ID_18_42, CHCC10675_ID_28_51, CHCC10675_ID_48_50, CHCC10675_ID_48_52, CHCC10675_ID_11_10, CHCC10675_ID_42_10, CHCC10675_ID_7_60, CHCC10675_ID_55_22, CHCC10675_ID_10_51, CHCC10675_ID_22_9